# Pyruvate metabolism - Streptomyces hygroscopicus subsp. jinggangensis 5008
KEGG pathway shy00620
Organism: Streptomyces hygroscopicus subsp. jinggangensis 5008 (Prokaryotes > Bacteria > Actinomycetota > Streptomyces)
Derived from the reference map by orthology, which does not show that the pathway is active here.
Class: Metabolism > Carbohydrate metabolism

Pyruvate oxidation, pyruvate => acetyl-CoA (module M00307, complete in this genome):
(1) Pyruvate + Thiamin diphosphate => 2-(alpha-Hydroxyethyl)thiamine diphosphate. Pyruvate + Thiamin diphosphate <=> 2-(alpha-Hydroxyethyl)thiamine diphosphate + CO2 (R00014, EC 1.2.4.1). Catalysed by pyruvate dehydrogenase E1 component subunit alpha: SHJG_8766; pyruvate dehydrogenase E1 component subunit beta: SHJG_8765; pyruvate dehydrogenase E1 component: SHJG_3864, SHJG_3662.
(2) 2-(alpha-Hydroxyethyl)thiamine diphosphate + Enzyme N6-(lipoyl)lysine <=> [Dihydrolipoyllysine-residue acetyltransferase] S-acetyldihydrolipoyllysine + Thiamin diphosphate (R03270, EC 1.2.4.1). Catalysed by pyruvate dehydrogenase E1 component subunit alpha: SHJG_8766; pyruvate dehydrogenase E1 component subunit beta: SHJG_8765; pyruvate dehydrogenase E1 component: SHJG_3864, SHJG_3662.
(3) [Dihydrolipoyllysine-residue acetyltransferase] S-acetyldihydrolipoyllysine <=> Acetyl-CoA + Enzyme N6-(dihydrolipoyl)lysine. Acetyl-CoA + Enzyme N6-(dihydrolipoyl)lysine <=> CoA + [Dihydrolipoyllysine-residue acetyltransferase] S-acetyldihydrolipoyllysine (R02569, EC 2.3.1.12). Catalysed by pyruvate dehydrogenase E2 component (dihydrolipoyllysine-residue acetyltransferase): SHJG_8764, SHJG_2457, SHJG_3660.
  Alternative to steps 1-3: Pyruvate => Acetyl-CoA. Pyruvate + CoA + NAD+ <=> Acetyl-CoA + CO2 + NADH + H+ (R00209, EC 1.2.1.104). Catalysed by pyruvate dehydrogenase E1 component subunit alpha: SHJG_8766; pyruvate dehydrogenase E1 component subunit beta: SHJG_8765; pyruvate dehydrogenase E1 component: SHJG_3864, SHJG_3662; dihydrolipoyl dehydrogenase: SHJG_0780, SHJG_3659, SHJG_2462, SHJG_7157; pyruvate dehydrogenase E2 component (dihydrolipoyllysine-residue acetyltransferase): SHJG_8764, SHJG_2457, SHJG_3660. Alternatively: 2 Reduced ferredoxin + Acetyl-CoA + CO2 + 2 H+ <=> 2 Oxidized ferredoxin + Pyruvate + CoA (R01196, EC 1.2.7.11). Catalysed by 2-oxoglutarate/2-oxoacid ferredoxin oxidoreductase subunit alpha: SHJG_5737; 2-oxoglutarate/2-oxoacid ferredoxin oxidoreductase subunit beta: SHJG_5736.
(4) Enzyme N6-(dihydrolipoyl)lysine <=> Enzyme N6-(lipoyl)lysine. Enzyme N6-(dihydrolipoyl)lysine + NAD+ <=> Enzyme N6-(lipoyl)lysine + NADH + H+ (R07618, EC 1.8.1.4). Catalysed by dihydrolipoyl dehydrogenase: SHJG_0780, SHJG_3659, SHJG_2462, SHJG_7157.

Phosphate acetyltransferase-acetate kinase pathway, acetyl-CoA => acetate (module M00579, complete in this genome):
(1) Acetyl-CoA <=> Acetyl phosphate. Acetyl-CoA + Orthophosphate <=> CoA + Acetyl phosphate (R00230, EC 2.3.1.8). Catalysed by phosphate acetyltransferase: SHJG_6501.
(2) Acetyl phosphate <=> Acetate. ATP + Acetate <=> ADP + Acetyl phosphate (R00315, EC 2.7.2.1). Catalysed by acetate kinase: SHJG_6500.

CAM (Crassulacean acid metabolism), dark (module M00168, complete in this genome):
(1) Phosphoenolpyruvate + CO2 => Oxaloacetate. Orthophosphate + Oxaloacetate <=> H2O + Phosphoenolpyruvate + CO2 (R00345, EC 4.1.1.31). Catalysed by phosphoenolpyruvate carboxylase: SHJG_4599.
(2) Oxaloacetate <=> (S)-Malate. (S)-Malate + NAD+ <=> Oxaloacetate + NADH + H+ (R00342, EC 1.1.1.37). Catalysed by malate dehydrogenase: SHJG_5950.

Further reactions:
  Pyruvate <=> Phosphoenolpyruvate. ATP + Pyruvate + Orthophosphate <=> AMP + Phosphoenolpyruvate + Diphosphate (R00206, EC 2.7.9.1). Catalysed by pyruvate, orthophosphate dikinase: SHJG_3968, SHJG_8800.
  Phosphoenolpyruvate => Pyruvate. ATP + Pyruvate <=> ADP + Phosphoenolpyruvate (R00200, EC 2.7.1.40). Catalysed by pyruvate kinase: SHJG_6499, SHJG_3488.
  Acetyl phosphate => Acetate. Acetyl phosphate + H2O <=> Acetate + Orthophosphate (R00317, EC 3.6.1.7). Catalysed by acylphosphatase: SHJG_6694.
  Acetyl-CoA + Formate <=> Pyruvate. Acetyl-CoA + Formate <=> CoA + Pyruvate (R00212, EC 2.3.1.54). Catalysed by formate C-acetyltransferase: SHJG_1484.
  Acetate <=> Acetyl adenylate. ATP + Acetate <=> Diphosphate + Acetyl adenylate (R00316, EC 6.2.1.1). Catalysed by acetyl-CoA synthetase: SHJG_8767, SHJG_5448, SHJG_2438, SHJG_7257.
  Acetyl adenylate <=> Acetyl-CoA. Acetyl adenylate + CoA <=> AMP + Acetyl-CoA (R00236, EC 6.2.1.1). Catalysed by acetyl-CoA synthetase: SHJG_8767, SHJG_5448, SHJG_2438, SHJG_7257.
  Acetyl-CoA => Acetoacetyl-CoA. 2 Acetyl-CoA <=> CoA + Acetoacetyl-CoA (R00238, EC 2.3.1.9). Catalysed by acetyl-CoA C-acetyltransferase: SHJG_6479, SHJG_4552, SHJG_7625, SHJG_3829, SHJG_3498.
  Acetyl-CoA => (S)-Malate. (S)-Malate + CoA <=> Acetyl-CoA + H2O + Glyoxylate (R00472, EC 2.3.3.9). Catalysed by malate synthase: SHJG_7291.
  (S)-Malate <=> Pyruvate. (S)-Malate + NAD+ <=> Pyruvate + CO2 + NADH + H+ (R00214, EC 1.1.1.38). Catalysed by malate dehydrogenase (oxaloacetate-decarboxylating): SHJG_4765, SHJG_4424, SHJG_6375.
  Pyruvate => Oxaloacetate. ATP + Pyruvate + HCO3- <=> ADP + Orthophosphate + Oxaloacetate (R00344, EC 6.4.1.1). Catalysed by pyruvate carboxylase: SHJG_8236.
  Pyruvate => Acetate. Pyruvate + Ubiquinone + H2O <=> Acetate + Ubiquinol + CO2 (R03145, EC 1.2.5.1). Catalysed by pyruvate dehydrogenase (quinone): SHJG_0500, SHJG_8360, SHJG_2007, SHJG_7228, SHJG_7478.
  Acetyl-CoA => Malonyl-CoA. ATP + Acetyl-CoA + HCO3- <=> ADP + Orthophosphate + Malonyl-CoA (R00742, EC 6.4.1.2). Catalysed by acetyl-CoA/propionyl-CoA/long-chain acyl-CoA carboxylase, biotin carboxylase, biotin carboxyl carrier protein: SHJG_6035.
  Acetyl-CoA => alpha-Isopropylmalate. alpha-Isopropylmalate + CoA <=> Acetyl-CoA + 3-Methyl-2-oxobutanoic acid + H2O (R01213, EC 2.3.3.13). Catalysed by 2-isopropylmalate synthase: SHJG_6632, SHJG_6549, SHJG_4016.
  (R)-Lactate => Pyruvate. (R)-Lactate + Acceptor <=> Pyruvate + Reduced acceptor (R00297, EC 1.1.99.6). Catalysed by D-lactate dehydrogenase: SHJG_7347, SHJG_0680.
  (R)-Lactate <=> Pyruvate. (R)-Lactate + NAD+ <=> Pyruvate + NADH + H+ (R00704, EC 1.1.1.28). Catalysed by D-lactate dehydrogenase: SHJG_8435.
  Phosphoenolpyruvate => Pyruvate. Nucleoside triphosphate + Pyruvate <=> NDP + Phosphoenolpyruvate (R02320, EC 2.7.1.40). Catalysed by pyruvate kinase: SHJG_6499, SHJG_3488.
  Oxaloacetate <=> Phosphoenolpyruvate. GTP + Oxaloacetate <=> GDP + Phosphoenolpyruvate + CO2 (R00431, EC 4.1.1.32). Catalysed by phosphoenolpyruvate carboxykinase (GTP): SHJG_6080.
  Oxaloacetate <=> Phosphoenolpyruvate. ITP + Oxaloacetate <=> IDP + Phosphoenolpyruvate + CO2 (R00726, EC 4.1.1.32). Catalysed by phosphoenolpyruvate carboxykinase (GTP): SHJG_6080.
  (S)-Malate <=> Fumarate. (S)-Malate <=> Fumarate + H2O (R01082, EC 4.2.1.2). Catalysed by fumarate hydratase, class I: SHJG_6141; fumarate hydratase, class II: SHJG_6140.
  (S)-Lactate => Acetate. (S)-Lactate + Oxygen <=> Acetate + CO2 + H2O (R00319, EC 1.13.12.4). Catalysed by lactate 2-monooxygenase: SHJG_8102.
  (S)-Lactate <=> Pyruvate. (S)-Lactate + NAD+ <=> Pyruvate + NADH + H+ (R00703, EC 1.1.1.27). Catalysed by L-lactate dehydrogenase: SHJG_p259.
  Ethanol <=> Acetaldehyde. Ethanol + NADP+ <=> Acetaldehyde + NADPH + H+ (R00746, EC 1.1.1.2). Catalysed by alcohol dehydrogenase (NADP+): SHJG_6057.
  Acetaldehyde <=> Acetyl-CoA. Acetaldehyde + CoA + NAD+ <=> Acetyl-CoA + NADH + H+ (R00228, EC 1.2.1.10). Catalysed by acetaldehyde dehydrogenase / alcohol dehydrogenase: SHJG_1488.
  Acetaldehyde <=> Acetate. Acetaldehyde + NAD+ + H2O <=> Acetate + NADH + H+ (R00710, EC 1.2.1.3). Catalysed by aldehyde dehydrogenase (NAD+): SHJG_6026, SHJG_3155, SHJG_5519, SHJG_2175, SHJG_0115, SHJG_0850.
  Acetaldehyde <=> Acetate. Acetaldehyde + NADP+ + H2O <=> Acetate + NADPH + H+ (R00711, EC 1.2.1.-). Catalysed by aldehyde dehydrogenase: SHJG_2454, SHJG_2626.
  Ethanol <=> Acetaldehyde. Ethanol + NAD+ <=> Acetaldehyde + NADH + H+ (R00754, EC 1.1.1.1). Catalysed by S-(hydroxymethyl)glutathione dehydrogenase / alcohol dehydrogenase: SHJG_3154; acetaldehyde dehydrogenase / alcohol dehydrogenase: SHJG_1488; alcohol dehydrogenase, propanol-preferring: SHJG_0465, SHJG_0771, SHJG_1500.
  (R)-S-Lactoylglutathione => (R)-Lactate. (R)-S-Lactoylglutathione + H2O <=> Glutathione + (R)-Lactate (R01736, EC 3.1.2.6). Catalysed by hydroxyacylglutathione hydrolase: SHJG_2933, SHJG_0698.
  (R)-S-Lactoylglutathione <=> Methylglyoxal. (R)-S-Lactoylglutathione <=> Glutathione + Methylglyoxal (R02530, EC 4.4.1.5). Catalysed by lactoylglutathione lyase: SHJG_4136.
  Ethanol <=> Acetaldehyde. Ethanol + 2 Ferricytochrome c <=> 2 Ferrocytochrome c + Acetaldehyde + 2 H+ (R05198, EC 1.1.2.8). Catalysed by alcohol dehydrogenase (cytochrome c): SHJG_2432.

Modules complete in this genome:
  Phosphate acetyltransferase-acetate kinase pathway, acetyl-CoA => acetate (M00579)
  CAM (Crassulacean acid metabolism), dark (M00168)
  Pyruvate oxidation, pyruvate => acetyl-CoA (M00307)
